One subsystem of SRR9220337.asm1 (Gibbons-Lab/2021_microbiome_course_data), a genome-scale metabolic model of an organism or community that the file does not name: 412 reactions and 335 genes (part 3 of 3).
The model file names no subsystems; reactions are grouped by the subsystem or pathway that their identifiers have in BiGG, VMH, KEGG or MetaCyc, so a group may be only a fragment of its pathway.

reaction | equation | compartment | EC | gene rule | PMID
Phosphate transport in via three Na+ symporter (periplasm) | 3 Sodium [periplasm] + Phosphate [periplasm] → 3 Sodium [cytosol] + Phosphate [cytosol] | several | - | k141_248_10 | -
Pantothenate sodium symporter (periplasm) | Sodium [periplasm] + (R)-Pantothenate [periplasm] → Sodium [cytosol] + (R)-Pantothenate [cytosol] | several | - | k141_289_16 | -
Propanal transport via channel (periplasm) | Propanal [cytosol] ⇌ Propanal [periplasm] | several | - | - | -
H+/Propionate symporter (periplasm) | H+ [periplasm] + Propionate (n-C3:0) [periplasm] → H+ [cytosol] + Propionate (n-C3:0) [cytosol] | several | - | k141_417_15 | -
Na+/Propionate symporter (periplasm) | Sodium [periplasm] + Propionate (n-C3:0) [periplasm] → Sodium [cytosol] + Propionate (n-C3:0) [cytosol] | several | - | k141_16_79 or k141_417_15 | -
3-phenylpropionate transport via proton symport, reversible (periplasm) | H+ [periplasm] + Phenylpropanoate [periplasm] → H+ [cytosol] + Phenylpropanoate [cytosol] | several | - | k141_232_52 | -
L-Prolinylglycine (Pro-Gly) transport via ABC system (periplasm) | ATP [cytosol] + H2O [cytosol] + L-Prolinylglycine [periplasm] → ADP [cytosol] + H+ [cytosol] + Phosphate [cytosol] + L-Prolinylglycine [cytosol] | several | - | k141_73_52 and k141_73_53 and k141_73_54 and k141_73_55 and k141_73_56 | -
L-proline transport via ABC system (periplasm) | ATP [cytosol] + H2O [cytosol] + L-Proline [periplasm] → ADP [cytosol] + H+ [cytosol] + Phosphate [cytosol] + L-Proline [cytosol] | several | - | k141_518_19 or (k141_524_19 and k141_524_20) or (k141_518_19 and k141_518_20 and k141_518_21) or (k141_744_27 and k141_744_28 and k141_744_29) or (k141_289_2 and k141_289_3 and k141_289_4 and k141_289_5) | -
L-proline reversible transport via proton symport (periplasm) | H+ [periplasm] + L-Proline [periplasm] → H+ [cytosol] + L-Proline [cytosol] | several | - | k141_417_60 or k141_578_29 | -
Na+/Proline-L symporter (periplasm) | Sodium [periplasm] + L-Proline [periplasm] → Sodium [cytosol] + L-Proline [cytosol] | several | - | k141_16_79 | -
Psicoselysine transport via proton symport (periplasm) | H+ [periplasm] + Psicoselysine [periplasm] → H+ [cytosol] + Psicoselysine [cytosol] | several | - | k141_103_33 | -
Pseudouridine transport via permease | Pseudouridine [periplasm] → Pseudouridine [cytosol] | several | - | k141_524_54 | -
Putrescine transport via ABC system (periplasm) | ATP [cytosol] + H2O [cytosol] + Putrescine [periplasm] → ADP [cytosol] + H+ [cytosol] + Phosphate [cytosol] + Putrescine [cytosol] | several | 3.6.3.31 | k141_631_10 or (k141_631_10 and k141_631_9) or (k141_655_57 and k141_722_12) or (k141_631_10 and k141_631_12 and k141_631_9) or (k141_631_10 and k141_631_11 and k141_631_12 and k141_631_9) or (k141_655_55 and k141_655_56 and k141_655_57 and k141_655_58) or (k141_722_12 and k141_722_13 and k141_722_14 and k141_722_15) | -
Putrescine/ornithine antiporter (periplasm) | Ornithine [cytosol] + Putrescine [periplasm] ⇌ Ornithine [periplasm] + Putrescine [cytosol] | several | - | k141_680_33 | -
Arginine/ornithine antiporter (periplasm) | L-Arginine [periplasm] + Ornithine [cytosol] ⇌ L-Arginine [cytosol] + Ornithine [periplasm] | several | - | k141_693_26 | -
Arginine/agmatine antiport (periplasm) | Agmatine [cytosol] + L-Arginine [periplasm] ⇌ Agmatine [periplasm] + L-Arginine [cytosol] | several | - | k141_417_65 | -
L-arginine transport out via proton antiport (cytoplasm to periplasm) | L-Arginine [cytosol] + H+ [periplasm] → L-Arginine [periplasm] + H+ [cytosol] | several | - | k141_687_59 | -
L-arginine transport via ABC system (periplasm) | L-Arginine [periplasm] + ATP [cytosol] + H2O [cytosol] → ADP [cytosol] + L-Arginine [cytosol] + H+ [cytosol] + Phosphate [cytosol] | several | 3.6.3.21 | (k141_289_2 and k141_635_2) or (k141_466_126 and k141_466_127 and k141_466_128) or (k141_289_2 and k141_289_3 and k141_289_4 and k141_289_5) or (k141_466_126 and k141_466_127 and k141_466_128 and k141_466_130) or (k141_655_62 and k141_655_63 and k141_655_64 and k141_655_65) or (k141_655_61 and k141_655_62 and k141_655_63 and k141_655_64 and k141_655_65) | -
L lysine transport in via proton symport  periplasm | L-Arginine [periplasm] + H+ [periplasm] → L-Arginine [cytosol] + H+ [cytosol] | several | - | k141_524_46 | -
Ornithine transport via ABC system (periplasm) | ATP [cytosol] + H2O [cytosol] + Ornithine [periplasm] → ADP [cytosol] + H+ [cytosol] + Ornithine [cytosol] + Phosphate [cytosol] | several | 3.6.3.21 | (k141_466_126 and k141_466_127 and k141_466_128) or (k141_466_126 and k141_466_127 and k141_466_128 and k141_466_130) or (k141_466_126 and k141_466_127 and k141_466_128 and k141_655_61) | -
Putrescine transport in via proton symport | H+ [periplasm] + Putrescine [periplasm] → H+ [cytosol] + Putrescine [cytosol] | several | - | k141_338_126 or k141_516_7 or k141_680_33 | -
Pyridoxamine import | Pyridoxamine [periplasm] → Pyridoxamine [cytosol] | several | - | - | -
Pyridoxine import | Pyridoxine [periplasm] → Pyridoxine [cytosol] | several | - | - | -
Pyridoxal import | Pyridoxal [periplasm] → Pyridoxal [cytosol] | several | - | - | -
Pyruvate reversible transport via proton symport (periplasm) | H+ [periplasm] + Pyruvate [periplasm] → H+ [cytosol] + Pyruvate [cytosol] | several | - | k141_417_15 | -
Pyruvate transport via sodium symport | Sodium [periplasm] + Pyruvate [periplasm] → Sodium [cytosol] + Pyruvate [cytosol] | several | - | k141_417_15 | -
P methyltoluene passive diffusion | P-methyltoluene [periplasm] → P-methyltoluene [cytosol] | several | - | - | -
Quinateproton symport transport | H+ [periplasm] + Quinate [periplasm] → H+ [cytosol] + Quinate [cytosol] | several | - | k141_28_3 | -
D-ribose transport via ABC system (periplasm) | ATP [cytosol] + H2O [cytosol] + D-Ribose [periplasm] → ADP [cytosol] + H+ [cytosol] + Phosphate [cytosol] + D-Ribose [cytosol] | several | 3.6.3.17 | k141_524_39 or (k141_232_41 and k141_689_5 and k141_689_6) or (k141_417_36 and k141_417_37 and k141_417_38) or (k141_558_96 and k141_558_97 and k141_558_98) or (k141_558_96 and k141_558_98 and k141_558_99) or (k141_689_6 and k141_689_7 and k141_689_8) or (k141_558_96 and k141_558_97 and k141_558_98 and k141_558_99) or (k141_689_5 and k141_689_6 and k141_689_7 and k141_689_8) | -
L-rhamnose transport via proton symport (periplasm) | H+ [periplasm] + L-Rhamnose [periplasm] → H+ [cytosol] + L-Rhamnose [cytosol] | several | - | k141_29_28 | -
Salmochelin S4 transport via ABC system periplasm | ATP [cytosol] + H2O [cytosol] + Salmochelin-S4 [cytosol] → ADP [cytosol] + H+ [cytosol] + Phosphate [cytosol] + Salmochelin-S4 [periplasm] | several | - | k141_578_77 or k141_655_114 | -
Salmochelin SX facilitated transport periplasm | Salmochelin-SX [periplasm] ⇌ Salmochelin-SX [cytosol] | several | - | - | -
Shikimate transport in via proton symport (periplasm) | H+ [periplasm] + Shikimate [periplasm] → H+ [cytosol] + Shikimate [cytosol] | several | - | k141_28_3 or k141_345_2 or k141_653_12 | -
Sulfite transport via ABC system (periplasm) | ATP [cytosol] + H2O [cytosol] + Sulfite [periplasm] → ADP [cytosol] + H+ [cytosol] + Phosphate [cytosol] + Sulfite [cytosol] | several | - | k141_29_38 and k141_466_289 and k141_466_290 and k141_466_291 | -
Sulfate transport via sodium symport | Sodium [periplasm] + Sulfate [periplasm] → Sodium [cytosol] + Sulfate [cytosol] | several | - | k141_466_112 | -
Sulfoacetate transport via ABC system (periplasm) | ATP [cytosol] + H2O [cytosol] + Sulfoacetate [periplasm] → ADP [cytosol] + H+ [cytosol] + Phosphate [cytosol] + Sulfoacetate [cytosol] | several | - | k141_655_136 or k141_678_43 or (k141_655_133 and k141_655_136) or (k141_678_43 and k141_678_44) or (k141_655_133 and k141_655_134 and k141_655_136) or (k141_678_42 and k141_678_43 and k141_678_44) | -
D-tartrate transport via proton symport (3 H) (periplasm) | 3 H+ [periplasm] + D-tartrate [periplasm] → 3 H+ [cytosol] + D-tartrate [cytosol] | several | - | k141_417_73 | -
Taurine transport via ABC system (periplasm) | ATP [cytosol] + H2O [cytosol] + Taurine [periplasm] → ADP [cytosol] + H+ [cytosol] + Phosphate [cytosol] + Taurine [cytosol] | several | 3.6.3.36 | k141_678_43 or (k141_678_43 and k141_678_44) or (k141_655_133 and k141_655_134 and k141_655_136) or (k141_678_42 and k141_678_43 and k141_678_44) | -
Thiocyanate transport via diffusion  periplasm to periplasm | Thiocyanate [periplasm] ⇌ Thiocyanate [cytosol] | several | - | none (spontaneous) | -
Thymidine transport in via proton symport (periplasm) | H+ [periplasm] + Thymidine [periplasm] → H+ [cytosol] + Thymidine [cytosol] | several | - | k141_466_270 or k141_630_4 | -
Thiamine transport via ABC system (periplasm) | ATP [cytosol] + H2O [cytosol] + Thiamin [periplasm] → ADP [cytosol] + H+ [cytosol] + Phosphate [cytosol] + Thiamin [cytosol] | several | - | k141_624_49 and k141_624_50 and k141_624_51 | -
Thymine transport out via proton antiport  periplasm | H+ [periplasm] + Thymine [periplasm] → H+ [cytosol] + Thymine [cytosol] | several | - | k141_578_132 | -
Trinitrotoluene transport via diffusion  periplasm to cytosol  irreversible | 2 4 6 Trinitrotoluene [periplasm] → 2 4 6 Trinitrotoluene [cytosol] | several | - | - | -
Tetracycline transport | H+ [periplasm] + Tetracycline [periplasm] → H+ [cytosol] + Tetracycline [cytosol] | several | - | - | -
Uric acid transporter | H+ [periplasm] + Urate [periplasm] → H+ [cytosol] + Urate [cytosol] | several | - | k141_687_24 | -
Uracil transport in via proton symport (periplasm) | H+ [periplasm] + Uracil [periplasm] → H+ [cytosol] + Uracil [cytosol] | several | - | k141_16_69 or k141_232_92 or k141_285_66 or k141_687_24 | -
Urea transport via facilitate diffusion (periplasm) | Urea [periplasm] ⇌ Urea [cytosol] | several | - | k141_29_48 | -
Uridine transport in via proton symport (periplasm) | H+ [periplasm] + Uridine [periplasm] → H+ [cytosol] + Uridine [cytosol] | several | - | k141_466_270 or k141_630_4 | -
Xanthine transport in via proton symport (periplasm) | H+ [periplasm] + Xanthine [periplasm] → H+ [cytosol] + Xanthine [cytosol] | several | - | k141_232_92 or k141_285_66 or k141_687_19 or k141_687_24 | -
Xanthosine transport via proton symport (periplasm) | H+ [periplasm] + Xanthosine [periplasm] → H+ [cytosol] + Xanthosine [cytosol] | several | - | k141_265_1 | -
L-xylulose transport in via proton symport (periplasm) | H+ [periplasm] + L-Xylulose [periplasm] → H+ [cytosol] + L-Xylulose [cytosol] | several | - | k141_73_16 and k141_73_17 and k141_73_18 | -
D-xylose transport via ABC system (periplasm) | ATP [cytosol] + H2O [cytosol] + D-Xylose [periplasm] → ADP [cytosol] + H+ [cytosol] + Phosphate [cytosol] + D-Xylose [cytosol] | several | - | k141_73_27 and k141_73_28 and k141_73_29 | -
D-xylose transport in via proton symport (periplasm) | H+ [periplasm] + D-Xylose [periplasm] → H+ [cytosol] + D-Xylose [cytosol] | several | - | k141_248_21 or k141_285_63 | -
4-hydroxybenzoate transport out via antiporter | 4-Hydroxybenzoate [cytosol] + H+ [periplasm] → 4-Hydroxybenzoate [periplasm] + H+ [cytosol] | several | - | k141_289_32 and k141_289_33 | -
UHBZ1t LPAREN pp RPAREN | 4-Hydroxybenzoate [periplasm] + H+ [periplasm] → 4-Hydroxybenzoate [cytosol] + H+ [cytosol] | several | - | k141_331_3 | -
Autoinducer-2 ABC transporter | ATP [cytosol] + H2O [cytosol] + (2R,4S)-2-methyl-2,3,3,4-tetrahydroxytetrahydrofuran [periplasm] → ADP [cytosol] + H+ [cytosol] + (2R,4S)-2-methyl-2,3,3,4-tetrahydroxytetrahydrofuran [cytosol] + Phosphate [cytosol] | several | - | k141_416_10 and k141_416_11 and k141_416_12 and k141_416_9 | -
Quorum signal AI-2 exporter | (2R,4S)-2-methyl-2,3,3,4-tetrahydroxytetrahydrofuran [cytosol] → (2R,4S)-2-methyl-2,3,3,4-tetrahydroxytetrahydrofuran [periplasm] | several | - | k141_693_22 | -
L-alanine transport via ABC system (periplasm) | L-Alanine [periplasm] + ATP [cytosol] + H2O [cytosol] → ADP [cytosol] + L-Alanine [cytosol] + H+ [cytosol] + Phosphate [cytosol] | several | - | (k141_744_27 and k141_744_28 and k141_744_29) or (k141_744_23 and k141_744_26 and k141_744_27 and k141_744_28 and k141_744_29) or (k141_744_25 and k141_744_26 and k141_744_27 and k141_744_28 and k141_744_29) | -
L-alanine export via facilited diffusion | L-Alanine [cytosol] → L-Alanine [periplasm] | several | - | k141_518_12 | -
L-alanine transport in via proton symport (periplasm) | L-Alanine [periplasm] + H+ [periplasm] → L-Alanine [cytosol] + H+ [cytosol] | several | - | k141_558_80 or k141_647_54 or k141_691_2 | -
L-alanine transport in via sodium symport (periplasm) | L-Alanine [periplasm] + Sodium [periplasm] → L-Alanine [cytosol] + Sodium [cytosol] | several | - | k141_688_8 | -
L-arabinose transport via ABC system (periplasm) | L-Arabinose [periplasm] + ATP [cytosol] + H2O [cytosol] → ADP [cytosol] + L-Arabinose [cytosol] + H+ [cytosol] + Phosphate [cytosol] | several | 3.6.3.17 | k141_113_10 and k141_113_11 and k141_113_9 | -
L-arabinose transport via proton antiport (periplasm) | L-Arabinose [cytosol] + H+ [periplasm] → L-Arabinose [periplasm] + H+ [cytosol] | several | - | k141_416_24 | -
L-arabinose transport via proton symport (periplasm) | L-Arabinose [periplasm] + H+ [periplasm] → L-Arabinose [cytosol] + H+ [cytosol] | several | - | k141_551_78 | -
Lysine/Cadaverine antiporter (periplasm) | 1,5-Diaminopentane [cytosol] + H+ [periplasm] + L-Lysine [periplasm] → 1,5-Diaminopentane [periplasm] + H+ [cytosol] + L-Lysine [cytosol] | several | - | k141_691_4 | -
L-lysine transport out via proton antiport (cytoplasm to periplasm) | H+ [periplasm] + L-Lysine [cytosol] → H+ [cytosol] + L-Lysine [periplasm] | several | - | k141_655_75 or k141_687_59 | -
L-lysine transport via ABC system (periplasm) | ATP [cytosol] + H2O [cytosol] + L-Lysine [periplasm] → ADP [cytosol] + H+ [cytosol] + L-Lysine [cytosol] + Phosphate [cytosol] | several | 3.6.3.21 | (k141_289_2 and k141_635_2) or (k141_466_126 and k141_466_127 and k141_466_128) or (k141_289_2 and k141_466_128 and k141_466_130 and k141_655_62) or (k141_466_126 and k141_466_127 and k141_466_128 and k141_466_130) or (k141_466_126 and k141_466_127 and k141_466_128 and k141_655_61) | -
L-lysine transport in via proton symport (periplasm) | H+ [periplasm] + L-Lysine [periplasm] → H+ [cytosol] + L-Lysine [cytosol] | several | - | k141_524_46 | -
Cadmium (Cd+2) transport out via proton antiport (periplasm) | Cadmium [cytosol] + H+ [periplasm] + Potassium [periplasm] → Cadmium [periplasm] + H+ [cytosol] + Potassium [cytosol] | several | - | k141_19_41 or k141_407_8 or (k141_115_3 and k141_407_8) | -
Ammonium transport out via K+ antiport (periplasm) | Potassium [cytosol] + Ammonium [periplasm] → Potassium [periplasm] + Ammonium [cytosol] | several | - | k141_578_80 | -
Cobalt transport out via proton antiporter (periplasm) | Co2+ [cytosol] + H+ [periplasm] + Potassium [periplasm] → Co2+ [periplasm] + H+ [cytosol] + Potassium [cytosol] | several | - | k141_19_41 or k141_407_8 or (k141_115_3 and k141_407_8) | -
Iron(II) transport out via antiport (periplasm) | Fe2+ [cytosol] + H+ [periplasm] + Potassium [periplasm] → Fe2+ [periplasm] + H+ [cytosol] + Potassium [cytosol] | several | - | k141_407_8 or (k141_115_3 and k141_407_8) | -
Iron (II) transport via ABC system (GTP) (periplasm) | Fe2+ [periplasm] + GTP [cytosol] + H2O [cytosol] → Fe2+ [cytosol] + GDP [cytosol] + H+ [cytosol] + Phosphate [cytosol] | several | - | k141_293_35 | -
H+/K+ gastric/non-gastric P-ATPase and ABC ATPase (periplasm) | ATP [cytosol] + H2O [cytosol] + Potassium [periplasm] → ADP [cytosol] + H+ [periplasm] + Potassium [cytosol] + Phosphate [cytosol] | several | 3.6.3.10, 3.6.3.12 | k141_680_38 and k141_680_39 and k141_680_40 | -
Nickel transport out via antiport (periplasm) | H+ [periplasm] + Potassium [periplasm] + Nickel [cytosol] → H+ [cytosol] + Potassium [cytosol] + Nickel [periplasm] | several | - | k141_19_41 or k141_407_8 or (k141_115_3 and k141_407_8) | -
Zinc transport out via antiport (periplasm) | H+ [periplasm] + Potassium [periplasm] + Zinc [cytosol] → H+ [cytosol] + Potassium [cytosol] + Zinc [periplasm] | several | - | k141_19_41 or k141_407_8 or (k141_115_3 and k141_407_8) | -
Choline transport via ABC system (periplasm) | ATP [cytosol] + Choline [periplasm] + H2O [cytosol] → ADP [cytosol] + Choline [cytosol] + H+ [cytosol] + Phosphate [cytosol] | several | - | (k141_518_19 and k141_518_20) or (k141_524_19 and k141_524_20) or (k141_524_19 and k141_524_20 and k141_524_21) or (k141_524_19 and k141_524_20 and k141_524_21 and k141_524_22) | -
Choline transport via proton antiport (periplasm) | Choline [cytosol] + H+ [periplasm] → Choline [periplasm] + H+ [cytosol] | several | - | k141_791_48 | -
Choline transport via proton symport (periplasm) | Choline [periplasm] + H+ [periplasm] → Choline [cytosol] + H+ [cytosol] | several | - | k141_382_6 or k141_669_39 | -
Choline  sodium cotransport | Choline [periplasm] + Sodium [periplasm] → Choline [cytosol] + Sodium [cytosol] | several | - | k141_115_10 | -
D-carnitine transport via ABC system (periplasm) | ATP [cytosol] + D-Carnitine [periplasm] + H2O [cytosol] → ADP [cytosol] + D-Carnitine [cytosol] + H+ [cytosol] + Phosphate [cytosol] | several | - | k141_518_19 and k141_518_20 and k141_518_21 | -
L-carnitine/D-carnitine antiporter (periplasm) | D-Carnitine [cytosol] + L-Carnitine [periplasm] → D-Carnitine [periplasm] + L-Carnitine [cytosol] | several | - | k141_624_25 | -
D-carnitine outward transport (H+ antiport) | D-Carnitine [periplasm] + H+ [periplasm] → D-Carnitine [cytosol] + H+ [cytosol] | several | - | k141_417_60 | -
Chromate transport via ABC system (periplasm) | ATP [cytosol] + Chromate [periplasm] + H2O [cytosol] → ADP [cytosol] + Chromate [cytosol] + H+ [cytosol] + Phosphate [cytosol] | several | - | k141_29_38 and k141_466_289 and k141_466_290 and k141_466_291 | -
Chromate transport out via proton antiport (cytoplasm to periplasm) | Chromate [cytosol] + H+ [periplasm] → Chromate [periplasm] + H+ [cytosol] | several | - | - | -
L-cysteine export via ABC system (cytoplasm to periplasm) | ATP [cytosol] + L-Cysteine [cytosol] + H2O [cytosol] → ADP [cytosol] + L-Cysteine [periplasm] + H+ [cytosol] + Phosphate [cytosol] | several | 3.6.3.21 | k141_655_86 and k141_655_87 | -
L-cysteine uptake via ABC system (periplasm) | ATP [cytosol] + L-Cysteine [periplasm] + H2O [cytosol] → ADP [cytosol] + L-Cysteine [cytosol] + H+ [cytosol] + Phosphate [cytosol] | several | 3.6.3.21 | k141_635_1 and k141_635_2 and k141_635_4 | -
L-cysteine export via facilitated transport | L-Cysteine [cytosol] → L-Cysteine [periplasm] | several | - | k141_232_10 or k141_562_55 | -
D-arabinose transport via ABC system (periplasm) | D Arabinose [periplasm] + ATP [cytosol] + H2O [cytosol] → ADP [cytosol] + D Arabinose [cytosol] + H+ [cytosol] + Phosphate [cytosol] | several | - | k141_113_10 and k141_113_11 and k141_113_9 | -
D-arabinose transport via proton antiport (periplasm) | D Arabinose [cytosol] + H+ [periplasm] → D Arabinose [periplasm] + H+ [cytosol] | several | - | k141_416_24 | -
D-arabinose transport via proton symport (periplasm) | D Arabinose [periplasm] + H+ [periplasm] → D Arabinose [cytosol] + H+ [cytosol] | several | - | k141_551_78 | -
Formate transport via proton symport (uptake only, periplasm) | Formate [periplasm] + H+ [periplasm] → Formate [cytosol] + H+ [cytosol] | several | - | k141_232_97 or k141_466_166 or k141_655_104 | -
Formate transport via diffusion (cytoplasm to periplasm) | Formate [cytosol] → Formate [periplasm] | several | - | k141_232_97 or k141_655_104 | -
Oxalate:Formate antiporter (periplasm) | Formate [cytosol] + Oxalate [periplasm] ⇌ Formate [periplasm] + Oxalate [cytosol] | several | - | k141_73_50 | -
Glycine betaine transport via ABC system (periplasm) | ATP [cytosol] + Glycine betaine [periplasm] + H2O [cytosol] → ADP [cytosol] + Glycine betaine [cytosol] + H+ [cytosol] + Phosphate [cytosol] | several | - | (k141_518_19 and k141_518_20) or (k141_524_19 and k141_524_20) or (k141_518_19 and k141_518_20 and k141_518_21) or (k141_524_19 and k141_524_20 and k141_524_21) or (k141_524_19 and k141_524_20 and k141_524_21 and k141_524_22) | -
Glycine betaine transport via proton antiport (periplasm) | Glycine betaine [cytosol] + H+ [periplasm] → Glycine betaine [periplasm] + H+ [cytosol] | several | - | k141_791_48 | -
Glycine betaine transport via proton symport (periplasm) | Glycine betaine [periplasm] + H+ [periplasm] → Glycine betaine [cytosol] + H+ [cytosol] | several | - | k141_417_60 or k141_669_39 | -
Betaine transport  sodium symport | Glycine betaine [periplasm] + Sodium [periplasm] → Glycine betaine [cytosol] + Sodium [cytosol] | several | - | k141_115_10 | -
Glycine transport in via proton symport (periplasm) | Glycine [periplasm] + H+ [periplasm] → Glycine [cytosol] + H+ [cytosol] | several | - | k141_558_80 or k141_647_54 or k141_669_39 | -
Glycine transport via facillitated diffusion | Glycine [cytosol] ⇌ Glycine [periplasm] | several | - | k141_29_48 | -
Glycine transport in via sodium symport (periplasm) | Glycine [periplasm] + Sodium [periplasm] → Glycine [cytosol] + Sodium [cytosol] | several | - | k141_688_8 | -
Guanosine transport in via proton symport (periplasm) | Guanosine [periplasm] + H+ [periplasm] → Guanosine [cytosol] + H+ [cytosol] | several | - | k141_630_4 | -
Guanosine transport out via proton antiport (periplasm) | Guanosine [cytosol] + H+ [periplasm] → Guanosine [periplasm] + H+ [cytosol] | several | - | k141_285_58 | -
Glutathione export via ABC system (cytoplasm to periplasm) | ATP [cytosol] + Reduced glutathione [cytosol] + H2O [cytosol] → ADP [cytosol] + Reduced glutathione [periplasm] + H+ [cytosol] + Phosphate [cytosol] | several | - | k141_578_78 or (k141_655_86 and k141_655_87) | -
Reduced glutathione via ABC system (periplasm) | ATP [cytosol] + Reduced glutathione [periplasm] + H2O [cytosol] → ADP [cytosol] + Reduced glutathione [cytosol] + H+ [cytosol] + Phosphate [cytosol] | several | - | k141_644_48 and k141_644_49 and k141_644_50 and k141_644_51 | -
L-isoleucine transport via ABC system (periplasm) | ATP [cytosol] + H2O [cytosol] + L-Isoleucine [periplasm] → ADP [cytosol] + H+ [cytosol] + L-Isoleucine [cytosol] + Phosphate [cytosol] | several | - | (k141_289_2 and k141_289_3 and k141_289_4 and k141_289_5) or (k141_744_23 and k141_744_27 and k141_744_28 and k141_744_29) or (k141_744_23 and k141_744_26 and k141_744_27 and k141_744_28 and k141_744_29) or (k141_744_25 and k141_744_26 and k141_744_27 and k141_744_28 and k141_744_29) | -
L-isoleucine transport out via proton antiport (periplasm) | H+ [periplasm] + L-Isoleucine [cytosol] → H+ [cytosol] + L-Isoleucine [periplasm] | several | - | k141_558_7 | -
L-isoleucine reversible transport via proton symport (periplasm) | H+ [periplasm] + L-Isoleucine [periplasm] → H+ [cytosol] + L-Isoleucine [cytosol] | several | - | k141_578_28 | -
Inosine transport in via proton symport (periplasm) | H+ [periplasm] + Inosine [periplasm] → H+ [cytosol] + Inosine [cytosol] | several | - | k141_265_1 or k141_466_270 or k141_630_4 | -
Inosine transport out via proton antiport (perisplasm) | H+ [periplasm] + Inosine [cytosol] → H+ [cytosol] + Inosine [periplasm] | several | - | k141_285_58 | -
Lactose transport via proton aniport (periplasm) | H+ [periplasm] + Lactose [cytosol] → H+ [cytosol] + Lactose [periplasm] | several | - | k141_416_24 or k141_524_60 or k141_624_54 | -
Lactose transport via proton symport (periplasm) | H+ [periplasm] + Lactose [periplasm] → H+ [cytosol] + Lactose [cytosol] | several | - | k141_678_24 | -
L-leucine transport via ABC system (periplasm) | ATP [cytosol] + H2O [cytosol] + L-Leucine [periplasm] → ADP [cytosol] + H+ [cytosol] + L-Leucine [cytosol] + Phosphate [cytosol] | several | - | (k141_744_27 and k141_744_28 and k141_744_29) or (k141_289_2 and k141_289_3 and k141_289_4 and k141_289_5) or (k141_744_23 and k141_744_27 and k141_744_28 and k141_744_29) or (k141_744_26 and k141_744_27 and k141_744_28 and k141_744_29) or (k141_744_23 and k141_744_26 and k141_744_27 and k141_744_28 and k141_744_29) or (k141_744_25 and k141_744_26 and k141_744_27 and k141_744_28 and k141_744_29) | -
L-leucine transport out via proton antiport (periplasm) | H+ [periplasm] + L-Leucine [cytosol] → H+ [cytosol] + L-Leucine [periplasm] | several | - | k141_558_7 or k141_669_36 | -
L-leucine reversible transport via proton symport (periplasm) | H+ [periplasm] + L-Leucine [periplasm] → H+ [cytosol] + L-Leucine [cytosol] | several | - | k141_578_28 | -
Melibiose transport in via symport (periplasm) | H+ [periplasm] + Melibiose [periplasm] → H+ [cytosol] + Melibiose [cytosol] | several | - | k141_417_70 or k141_678_24 | -
Melibiose transport in via antiport (periplasm) | H+ [periplasm] + Melibiose [cytosol] → H+ [cytosol] + Melibiose [periplasm] | several | - | k141_416_24 | -
L-methionine transport via ABC system (periplasm) | ATP [cytosol] + H2O [cytosol] + L-Methionine [periplasm] → ADP [cytosol] + H+ [cytosol] + L-Methionine [cytosol] + Phosphate [cytosol] | several | - | (k141_624_179 and k141_624_180) or (k141_624_178 and k141_624_179 and k141_624_180) or (k141_289_2 and k141_289_3 and k141_289_4 and k141_289_5) | -
L-methionine tranport out via proton antiport (periplasm) | H+ [periplasm] + L-Methionine [cytosol] → H+ [cytosol] + L-Methionine [periplasm] | several | - | k141_558_7 or k141_669_36 | -
Manganese transport in via permease (no H+) | Manganese [cytosol] → Manganese [periplasm] | several | - | k141_113_88 | -
Manganese (Mn+2) transport in via proton symport (periplasm) | H+ [periplasm] + Manganese [periplasm] → H+ [cytosol] + Manganese [cytosol] | several | - | k141_148_2 or k141_466_269 | -
Protoheme transport via ABC system  periplasm to cytosol | ATP [cytosol] + H2O [cytosol] + Protoheme [periplasm] → ADP [cytosol] + H+ [cytosol] + Protoheme [cytosol] + Phosphate [cytosol] | several | - | k141_253_1 and k141_253_2 and k141_490_2 | -
Protoheme transport via ABC system (periplasm) | ATP [cytosol] + H2O [cytosol] + Protoheme [cytosol] → ADP [cytosol] + H+ [cytosol] + Protoheme [periplasm] + Phosphate [cytosol] | several | 3.6.3.41 | (k141_466_21 and k141_466_22 and k141_466_23) or (k141_466_19 and k141_466_20 and k141_466_21 and k141_466_22 and k141_466_23) | -
L-phenylalanine reversible transport via proton symport (periplasm) | H+ [periplasm] + L-Phenylalanine [periplasm] → H+ [cytosol] + L-Phenylalanine [cytosol] | several | - | k141_407_7 or k141_624_92 or k141_699_13 or k141_744_10 | -
L-phenylalanine transport out (periplasm) | L-Phenylalanine [cytosol] → L-Phenylalanine [periplasm] | several | - | k141_699_13 | -
L-serine reversible transport via proton symport (periplasm) | H+ [periplasm] + L-Serine [periplasm] → H+ [cytosol] + L-Serine [cytosol] | several | - | k141_196_23 or k141_551_35 | -
L-serine export via facilitated transport | L-Serine [cytosol] → L-Serine [periplasm] | several | - | k141_562_55 | -
L-serine via sodium symport (periplasm) | Sodium [periplasm] + L-Serine [periplasm] → Sodium [cytosol] + L-Serine [cytosol] | several | - | k141_196_52 | -
Spermidine transport via ABC system (periplasm) | ATP [cytosol] + H2O [cytosol] + Spermidine [periplasm] → ADP [cytosol] + H+ [cytosol] + Phosphate [cytosol] + Spermidine [cytosol] | several | 3.6.3.31 | (k141_631_10 and k141_631_9) or (k141_655_57 and k141_722_12) or (k141_631_10 and k141_631_12 and k141_631_9) or (k141_631_10 and k141_631_11 and k141_631_12 and k141_631_9) or (k141_722_12 and k141_722_13 and k141_722_14 and k141_722_15) | -
Spermidine transport out via proton antiport (periplasm) | H+ [periplasm] + Spermidine [cytosol] → H+ [cytosol] + Spermidine [periplasm] | several | - | k141_693_20 and k141_693_21 | -
L-threonine transport via ABC system (periplasm) | ATP [cytosol] + H2O [cytosol] + L-Threonine [periplasm] → ADP [cytosol] + H+ [cytosol] + Phosphate [cytosol] + L-Threonine [cytosol] | several | - | (k141_744_23 and k141_744_26 and k141_744_27 and k141_744_28 and k141_744_29) or (k141_744_25 and k141_744_26 and k141_744_27 and k141_744_28 and k141_744_29) | -
L-threonine efflux transport via proton antiport (periplasm) | H+ [periplasm] + L-Threonine [cytosol] → H+ [cytosol] + L-Threonine [periplasm] | several | - | k141_644_30 or k141_647_26 | -
L-threonine reversible transport via proton symport (periplasm) | H+ [periplasm] + L-Threonine [periplasm] → H+ [cytosol] + L-Threonine [cytosol] | several | - | k141_196_23 | -
L-threonine  via sodium symport (periplasm) | Sodium [periplasm] + L-Threonine [periplasm] → Sodium [cytosol] + L-Threonine [cytosol] | several | - | k141_196_52 | -
L-tryptophan reversible transport via proton symport (periplasm) | H+ [periplasm] + L-Tryptophan [periplasm] → H+ [cytosol] + L-Tryptophan [cytosol] | several | - | k141_285_13 or k141_289_105 or k141_624_92 or k141_699_13 or k141_744_10 | -
L-tryptophan transport out (periplasm) | L-Tryptophan [cytosol] → L-Tryptophan [periplasm] | several | - | k141_699_13 | -
L-tyrosine reversible transport via proton symport (periplasm) | H+ [periplasm] + L-Tyrosine [periplasm] → H+ [cytosol] + L-Tyrosine [cytosol] | several | - | k141_113_3 or k141_407_7 or k141_624_92 or k141_699_13 or k141_744_10 | -
L-tyrosine transport out (periplasm) | L-Tyrosine [cytosol] → L-Tyrosine [periplasm] | several | - | k141_699_13 | -
L-valine transport via ABC system (periplasm) | ATP [cytosol] + H2O [cytosol] + L-Valine [periplasm] → ADP [cytosol] + H+ [cytosol] + Phosphate [cytosol] + L-Valine [cytosol] | several | - | (k141_289_2 and k141_289_3 and k141_289_4 and k141_289_5) or (k141_744_23 and k141_744_27 and k141_744_28 and k141_744_29) or (k141_744_23 and k141_744_26 and k141_744_27 and k141_744_28 and k141_744_29) or (k141_744_25 and k141_744_26 and k141_744_27 and k141_744_28 and k141_744_29) | -
L-valine transport out via proton antiport (periplasm) | H+ [periplasm] + L-Valine [cytosol] → H+ [cytosol] + L-Valine [periplasm] | several | - | k141_558_7 or (k141_518_23 and k141_518_24) | -
L-valine reversible transport via proton symport (periplasm) | H+ [periplasm] + L-Valine [periplasm] → H+ [cytosol] + L-Valine [cytosol] | several | - | k141_578_28 or (k141_518_23 and k141_518_24) | -

Subsystem: Transport, Inner Membrane